Generated from BioCyc Pathway/Genome Database (djinnome/ecol316435-wgscyc): peptidoglycan biosynthesis I (meso-diaminopimelate containing)
Organism: an organism or community that the file does not name
10 reactions.
The model file names no subsystems; reactions are grouped by the subsystem or pathway that their identifiers have in BiGG, VMH, KEGG or MetaCyc, so a group may be only a fragment of its pathway.

1. L-Glutamate racemase
   L-glutamate: C5H8NO4 → D-glutamate: C5H8NO4  (CCO-CYTOSOL)

2. UDP-N-acetylmuramoyl-L-alanine:D-glutamate ligase(ADP-forming)
   UDP-N-acetylmuramyl-L-Ala: C23H33N4O20P2 + D-glutamate: C5H8NO4 + ATP: C10H12N5O13P3 → H+: H + UDP-N-acetylmuramoyl-L-alanyl-D-glutamate: C28H39N5O23P2 + phosphate: HO4P + ADP: C10H12N5O10P2  (CCO-CYTOSOL)

3. UDP-N-acetylmuramate:NADP+ oxidoreductase
   H+: H + NADPH: C21H26N7O17P3 + UDP-N-acetyl-alpha-D-glucosamine-enolpyruvate: C20H26N3O19P2 → NADP+: C21H25N7O17P3 + UDP-N-alpha-D-acetylmuramate: C20H28N3O19P2  (CCO-CYTOSOL)

4. UDP-N-acetylmuramate:L-alanine ligase (ADP-forming)
   L-alanine: C3H7NO2 + UDP-N-alpha-D-acetylmuramate: C20H28N3O19P2 + ATP: C10H12N5O13P3 → H+: H + UDP-N-acetylmuramyl-L-Ala: C23H33N4O20P2 + phosphate: HO4P + ADP: C10H12N5O10P2  (CCO-CYTOSOL)

5. UDP-N-acetylmuramoyl-L-alanyl-D-glutamate:meso-2,6-
   UDP-N-acetylmuramoyl-L-alanyl-D-glutamate: C28H39N5O23P2 + meso-diaminopimelate: C7H14N2O4 + ATP: C10H12N5O13P3 → H+: H + UDP-N-acetylmuramoyl-L-alanyl-D-glutamyl-meso-2,6-diaminopimelate: C35H51N7O26P2 + phosphate: HO4P + ADP: C10H12N5O10P2  (CCO-CYTOSOL)

6. UDP-N-acetylmuramoyl-L-alanyl-D-glutamyl-meso-2,6-
   UDP-N-acetylmuramoyl-L-alanyl-D-glutamyl-meso-2,6-diaminopimelate: C35H51N7O26P2 + D-alanyl-D-alanine: C6H12N2O3 + ATP: C10H12N5O13P3 → H+: H + UDP-N-acetylmuramoyl-L-alanyl-D-glutamyl-meso-2,6-diaminopimelyl-D-alanyl-D-alanine: C41H61N9O28P2 + phosphate: HO4P + ADP: C10H12N5O10P2  (CCO-CYTOSOL)

7. UDPMurAc(oyl-L-Ala-D-gamma-Glu-L-Lys-D-Ala-D-Ala):undecaprenyl-
   UDP-N-acetylmuramoyl-L-alanyl-D-glutamyl-meso-2,6-diaminopimelyl-D-alanyl-D-alanine: C41H61N9O28P2 + di-trans,octa-cis-undecaprenyl phosphate: C55H89O4P → N-acetylmuramoyl-L-alanyl-D-glutamyl-meso-2,6-diaminopimelyl-D-alanyl-D-alanine-diphosphoundecaprenol: C87H139N7O23P2 + UMP: C9H11N2O9P  (CCO-CYTOSOL)

8. UDP-N-acetyl-D-glucosamine:N-acetylmuramoyl-L-alanyl-D-glutamyl-meso-2,6-diaminopimelyl-D-alanyl-D-alanine-diphosphoundecaprenol 4-beta-N-acetylglucosaminlytransferase
   N-acetylmuramoyl-L-alanyl-D-glutamyl-meso-2,6-diaminopimelyl-D-alanyl-D-alanine-diphosphoundecaprenol: C87H139N7O23P2 + UDP-N-acetyl-alpha-D-glucosamine: C17H25N3O17P2 → H+: H + N-acetylmuramoyl-L-alanyl-D-glutamyl-meso-2,6-diaminopimelyl-D-alanyl-D-alanine-diphosphoundecaprenyl-N-acetylglucosamine: C95H152N8O28P2 + UDP: C9H11N2O12P2  (CCO-CYTOSOL)

9. Phosphoenolpyruvate:UDP-N-acetyl-D-glucosamine
   UDP-N-acetyl-alpha-D-glucosamine: C17H25N3O17P2 + phosphoenolpyruvate: C3H2O6P → UDP-N-acetyl-alpha-D-glucosamine-enolpyruvate: C20H26N3O19P2 + phosphate: HO4P  (CCO-CYTOSOL)

10. D-AlanineD-Alanine ligase (ADP-forming)
   2 D-alanine: C3H7NO2 + ATP: C10H12N5O13P3 → H+: H + D-alanyl-D-alanine: C6H12N2O3 + phosphate: HO4P + ADP: C10H12N5O10P2  (CCO-CYTOSOL)